Transport, Outer Membrane Porin in Escherichia coli str. K-12 substr. MG1655 (part 2 of 2)
Subsystem of OPyruModel (HelgeMonsson/MasterThesis), a genome-scale metabolic model of Escherichia coli str. K-12 substr. MG1655. It holds 276 reactions and 9 genes.
The model file names no subsystems; reactions are grouped by the subsystem or pathway that their identifiers have in BiGG, VMH, KEGG or MetaCyc, so a group may be only a fragment of its pathway.

- Glycerol 2-phosphate [extracellular space] <-> Glycerol 2-phosphate [periplasm]. Glycerol-2-phosphate transport via diffusion (extracellular to periplasm), encoded by phoE [b0241] or ompF [b0929] or ompN [b1377] or ompC [b2215].
- Glycerol 3-phosphate [extracellular space] <-> Glycerol 3-phosphate [periplasm]. Glycerol-3-phosphate transport via diffusion (extracellular to periplasm), encoded by phoE [b0241] or ompF [b0929] or ompN [b1377] or ompC [b2215].
- (R)-Glycerate [extracellular space] <-> (R)-Glycerate [periplasm]. D-glycerate transport via diffusion (extracellular to periplasm), encoded by phoE [b0241] or ompF [b0929] or ompN [b1377] or ompC [b2215].
- Glycolate [extracellular space] <-> Glycolate [periplasm]. Glycolate transport via diffusion (extracellular to periplasm), encoded by phoE [b0241] or ompF [b0929] or ompN [b1377] or ompC [b2215].
- Glycerol [extracellular space] <-> Glycerol [periplasm]. Glycerol transport via diffusion (extracellular to periplasm), encoded by phoE [b0241] or ompF [b0929] or ompN [b1377] or ompC [b2215].
- Glycine [extracellular space] <-> Glycine [periplasm]. Glycine transport via diffusion (extracellular to periplasm), encoded by phoE [b0241] or ompF [b0929] or ompN [b1377] or ompC [b2215].
- GMP [extracellular space] <-> GMP [periplasm]. GMP transport via diffusion (extracellular to periplasm), encoded by ompC [b2215] or phoE [b0241] or ompF [b0929] or ompN [b1377].
- Guanosine [extracellular space] <-> Guanosine [periplasm]. Guanosine transport via diffusion (extracellular to periplasm), encoded by phoE [b0241] or ompF [b0929] or ompN [b1377] or ompC [b2215].
- Oxidized glutathione [extracellular space] <-> Oxidized glutathione [periplasm]. Glutathione (ox) transport via diffusion (extracellular to periplasm), encoded by phoE [b0241] or ompF [b0929] or ompN [b1377] or ompC [b2215].
- Reduced glutathione [extracellular space] <-> Reduced glutathione [periplasm]. Glutathione transport via diffusion (extracellular to periplasm), encoded by phoE [b0241] or ompF [b0929] or ompN [b1377] or ompC [b2215].
- GTP [extracellular space] <-> GTP [periplasm]. GTP transport via diffusion (extracellular to periplasm), encoded by ompN [b1377] or ompC [b2215] or phoE [b0241] or ompF [b0929].
- Hydrogen peroxide [extracellular space] <-> Hydrogen peroxide [periplasm]. Hydrogen peroxide transport via diffusion (external), encoded by phoE [b0241] or ompF [b0929] or ompN [b1377] or ompC [b2215].
- H2O [extracellular space] <-> H2O [periplasm]. H2O transport via diffusion (extracellular to periplasm), encoded by ompL [b3875] or spontaneous or ompG [b1319] or ompA [b0957] or ompC [b2215] or phoE [b0241] or ompN [b1377] or ompF [b0929].
- Hydrogen sulfide [extracellular space] <-> Hydrogen sulfide [periplasm]. H2s transport via diffusion (extracellular to periplasm), encoded by ompN [b1377] or ompC [b2215] or phoE [b0241] or ompF [b0929].
- Hydrogen [extracellular space] <-> Hydrogen [periplasm]. Hydrogen transport via diffusion (extracellular to periplasm), encoded by phoE [b0241] or ompF [b0929] or ompN [b1377] or ompC [b2215].
- 3-hydroxycinnamic acid [extracellular space] <-> 3-hydroxycinnamic acid [periplasm]. 3-hydroxycinnamic acid transport via diffusion (extracellular to periplasm), encoded by phoE [b0241] or ompF [b0929] or ompN [b1377] or ompC [b2215].
- Mercury charged 2 [extracellular space] <-> Mercury charged 2 [periplasm]. Mercury (Hg+2) transport via diffusion (extracellular to periplasm), encoded by phoE [b0241] or ompF [b0929] or ompN [b1377] or ompC [b2215].
- L-Histidine [extracellular space] <-> L-Histidine [periplasm]. L-histidine transport via diffusion (extracellular to periplasm), encoded by phoE [b0241] or ompF [b0929] or ompN [b1377] or ompC [b2215].
- L-Homoserine [extracellular space] <-> L-Homoserine [periplasm]. L-homoserine transport via diffusion (extracellular to periplasm), encoded by phoE [b0241] or ompF [b0929] or ompN [b1377] or ompC [b2215].
- 3-(3-hydroxy-phenyl)propionate [extracellular space] <-> 3-(3-hydroxy-phenyl)propionate [periplasm]. 3-(3-hydroxyphenyl)propionate transport via diffusion (extracellular to periplasm), encoded by ompF [b0929] or ompN [b1377] or ompC [b2215] or phoE [b0241].
- Hexanoate (n-C6:0) [extracellular space] <-> Hexanoate (n-C6:0) [periplasm]. Hexanoate transport via diffusion (extracellular to periplasm), encoded by phoE [b0241] or ompF [b0929] or ompN [b1377] or ompC [b2215].
- Hypoxanthine [extracellular space] <-> Hypoxanthine [periplasm]. Hypoxanthine transport via diffusion (extracellular to periplasm), encoded by ompC [b2215] or phoE [b0241] or ompF [b0929] or ompN [b1377].
- H+ [extracellular space] <-> H+ [periplasm]. Proton transport via diffusion (extracellular to periplasm), encoded by phoE [b0241] or ompF [b0929] or ompN [b1377] or ompC [b2215].
- L-Idonate [extracellular space] <-> L-Idonate [periplasm]. L-idonate transport via diffusion (extracellular to periplasm), encoded by phoE [b0241] or ompF [b0929] or ompN [b1377] or ompC [b2215].
- L-Isoleucine [extracellular space] <-> L-Isoleucine [periplasm]. L-isoleucine transport via diffusion (extracellular to periplasm), encoded by phoE [b0241] or ompF [b0929] or ompN [b1377] or ompC [b2215].
- IMP [extracellular space] <-> IMP [periplasm]. IMP transport via diffusion (extracellular to periplasm), encoded by phoE [b0241] or ompF [b0929] or ompN [b1377] or ompC [b2215].
- Indole [extracellular space] <-> Indole [periplasm]. Indole transport via diffusion (extracellular to periplasm), encoded by phoE [b0241] or ompF [b0929] or ompN [b1377] or ompC [b2215].
- Myo-Inositol [extracellular space] <-> Myo-Inositol [periplasm]. Inositol transport via diffusion (extracellular to periplasm), encoded by phoE [b0241] or ompF [b0929] or ompN [b1377] or ompC [b2215].
- Isethionic acid [extracellular space] <-> Isethionic acid [periplasm]. Isethionate transport via diffusion (extracellular to periplasm), encoded by phoE [b0241] or ompF [b0929] or ompN [b1377] or ompC [b2215].
- Potassium [extracellular space] <-> Potassium [periplasm]. Potassium transport via diffusion (extracellular to periplasm), encoded by phoE [b0241] or ompF [b0929] or ompN [b1377] or ompC [b2215].
- L-alanine-D-glutamate [extracellular space] <-> L-alanine-D-glutamate [periplasm]. L-alanyl-D-glutamate transport via diffusion (extracellular to periplasm), encoded by ompC [b2215] or ompN [b1377] or phoE [b0241] or ompF [b0929].
- L-alanine-L-glutamate [extracellular space] <-> L-alanine-L-glutamate [periplasm]. L-alanyl-L-glutamate transport via diffusion (extracellular to periplasm), encoded by ompN [b1377] or phoE [b0241] or ompF [b0929] or ompC [b2215].
- Lactose [extracellular space] <-> Lactose [periplasm]. Lactose transport via diffusion (extracellular to periplasm), encoded by phoE [b0241] or ompF [b0929] or ompN [b1377] or ompC [b2215].
- L-Leucine [extracellular space] <-> L-Leucine [periplasm]. L-leucine transport via diffusion (extracellular to periplasm), encoded by phoE [b0241] or ompF [b0929] or ompN [b1377] or ompC [b2215].
- Lipoate [extracellular space] <-> Lipoate [periplasm]. Lipoate transport via diffusion (extracellular to periplasm), encoded by ompN [b1377] or ompC [b2215] or ompF [b0929] or phoE [b0241].
- L-Lysine [extracellular space] <-> L-Lysine [periplasm]. L-lysine transport via diffusion (extracellular to periplasm), encoded by phoE [b0241] or ompF [b0929] or ompN [b1377] or ompC [b2215].
- L-Lyxose [extracellular space] <-> L-Lyxose [periplasm]. L-Lyxose transport via diffusion (extracellular to periplasm), encoded by phoE [b0241] or ompF [b0929] or ompN [b1377] or ompC [b2215].
- L-Lactate [extracellular space] <-> L-Lactate [periplasm]. L-lactate transport via diffusion (extracellular to periplasm), encoded by ompF [b0929] or ompN [b1377] or ompC [b2215] or phoE [b0241].
- D-Malate [extracellular space] <-> D-Malate [periplasm]. D-Malate transport via diffusion (extracellular to periplasm), encoded by ompN [b1377] or ompC [b2215] or phoE [b0241] or ompF [b0929].
- L-Malate [extracellular space] <-> L-Malate [periplasm]. Malate transport via diffusion (extracellular to periplasm), encoded by phoE [b0241] or ompF [b0929] or ompN [b1377] or ompC [b2215].
- D-Mannose 6-phosphate [extracellular space] <-> D-Mannose 6-phosphate [periplasm]. Mannose 6-phosphate transport via diffusion (extracellular to periplasm), encoded by ompC [b2215] or phoE [b0241] or ompF [b0929] or ompN [b1377].
- 2(alpha-D-Mannosyl)-D-glycerate [extracellular space] <-> 2(alpha-D-Mannosyl)-D-glycerate [periplasm]. 2-O-alpha-mannosyl-D-glycerate transport via diffusion (extracellular to periplasm), encoded by phoE [b0241] or ompF [b0929] or ompN [b1377] or ompC [b2215].
- D-Mannose [extracellular space] <-> D-Mannose [periplasm]. D-mannose transport via diffusion (extracellular to periplasm), encoded by phoE [b0241] or ompF [b0929] or ompN [b1377] or ompC [b2215].
- Melibiose [extracellular space] <-> Melibiose [periplasm]. Melibiose transport via diffusion (extracellular to periplasm), encoded by phoE [b0241] or ompF [b0929] or ompN [b1377] or ompC [b2215].
- Methanol [extracellular space] <-> Methanol [periplasm]. Methanol transport via diffusion (extracellular to periplasm), encoded by ompF [b0929] or ompN [b1377] or ompC [b2215] or phoE [b0241].
- D-Methionine [extracellular space] <-> D-Methionine [periplasm]. D-methionine transport via diffusion (extracellular to periplasm), encoded by phoE [b0241] or ompF [b0929] or ompN [b1377] or ompC [b2215].
- L-Methionine Sulfoxide [extracellular space] <-> L-Methionine Sulfoxide [periplasm]. L-methionine S-oxide diffusion (extracellular), encoded by phoE [b0241] or ompF [b0929] or ompN [b1377] or ompC [b2215].
- L-methionine-R-sulfoxide [extracellular space] <-> L-methionine-R-sulfoxide [periplasm]. L-methionine R-oxide diffusion (extracellular), encoded by phoE [b0241] or ompF [b0929] or ompN [b1377] or ompC [b2215].
- L-Methionine [extracellular space] <-> L-Methionine [periplasm]. L-methionine transport via diffusion (extracellular to periplasm), encoded by phoE [b0241] or ompF [b0929] or ompN [b1377] or ompC [b2215].
- Magnesium [extracellular space] <-> Magnesium [periplasm]. Magnesium (Mg+2) transport via diffusion (extracellular to periplasm), encoded by phoE [b0241] or ompF [b0929] or ompN [b1377] or ompC [b2215].
- Minocycline [extracellular space] <-> Minocycline [periplasm]. Minocycline transport via diffusion (extracellular to periplasm), encoded by ompN [b1377] or phoE [b0241] or ompF [b0929] or ompC [b2215].
- S-Methyl-L-methionine [extracellular space] <-> S-Methyl-L-methionine [periplasm]. S-methyl-L-methionine transport via diffusion (extracellular to periplasm), encoded by phoE [b0241] or ompF [b0929] or ompN [b1377] or ompC [b2215].
- D-Mannitol [extracellular space] <-> D-Mannitol [periplasm]. Mannitol transport via diffusion (extracellular to periplasm), encoded by ompN [b1377] or ompC [b2215] or phoE [b0241] or ompF [b0929].
- Manganese [extracellular space] <-> Manganese [periplasm]. Manganese (Mn+2) transport via diffusion (extracellular to periplasm), encoded by phoE [b0241] or ompF [b0929] or ompN [b1377] or ompC [b2215].
- Molybdate [extracellular space] <-> Molybdate [periplasm]. Molybdate transport via diffusion (extracellular to periplasm), encoded by phoE [b0241] or ompF [b0929] or ompN [b1377] or ompC [b2215].
- Methanesulfonate [extracellular space] <-> Methanesulfonate [periplasm]. Methanesulfonate transport via diffusion (extracellular to periplasm), encoded by phoE [b0241] or ompF [b0929] or ompN [b1377] or ompC [b2215].
- Nitrous oxide [extracellular space] <-> Nitrous oxide [periplasm]. Nitrious oxide transport via diffusion (extracellular to periplasm), encoded by phoE [b0241] or ompF [b0929] or ompN [b1377] or ompC [b2215].
- Nicotinate [extracellular space] <-> Nicotinate [periplasm]. Nicotinic acid transport via diffusion (extracellular to periplasm), encoded by phoE [b0241] or ompF [b0929] or ompN [b1377] or ompC [b2215].
- Sodium [extracellular space] <-> Sodium [periplasm]. Sodium transport via diffusion (extracellular to periplasm), encoded by phoE [b0241] or ompF [b0929] or ompN [b1377] or ompC [b2215].
- Ammonium [extracellular space] <-> Ammonium [periplasm]. Ammonia transport via diffusion (extracellular to periplasm), encoded by ompN [b1377] or ompC [b2215] or phoE [b0241] or ompF [b0929].
- Nickel [extracellular space] <-> Nickel [periplasm]. Nickel transport via diffusion (extracellular to periplasm), encoded by phoE [b0241] or ompF [b0929] or ompN [b1377] or ompC [b2215].
- NMN [extracellular space] <-> NMN [periplasm]. NMN transport via diffusion (extracellular to periplasm), encoded by phoE [b0241] or ompF [b0929] or ompN [b1377] or ompC [b2215].
- Nitrite [extracellular space] <-> Nitrite [periplasm]. Nitrite transport via diffusion (extracellular to periplasm), encoded by phoE [b0241] or ompF [b0929] or ompN [b1377] or ompC [b2215].
- Nitrate [extracellular space] <-> Nitrate [periplasm]. Nitrate transport via diffusion (extracellular to periplasm), encoded by ompN [b1377] or phoE [b0241] or ompF [b0929] or ompC [b2215].
- Nitric oxide [extracellular space] <-> Nitric oxide [periplasm]. Nitric oxide transport via diffusion (extracellular to periplasm), encoded by phoE [b0241] or ompF [b0929] or ompN [b1377] or ompC [b2215].
- Superoxide anion [extracellular space] <-> Superoxide anion [periplasm]. Superoxide anion transport via diffusion (extracellular to periplasm), encoded by ompN [b1377] or ompC [b2215] or phoE [b0241] or ompF [b0929].
- O2 [extracellular space] <-> O2 [periplasm]. Oxygen transport via diffusion (extracellular to periplasm), encoded by phoE [b0241] or ompF [b0929] or ompN [b1377] or ompC [b2215].
- Octanoate (n-C8:0) [extracellular space] <-> Octanoate (n-C8:0) [periplasm]. Octanoate transport via diffusion (extracellular to periplasm), encoded by phoE [b0241] or ompF [b0929] or ompN [b1377] or ompC [b2215].
- Ornithine [extracellular space] <-> Ornithine [periplasm]. Ornithine transport via diffusion (extracellular to periplasm), encoded by phoE [b0241] or ompF [b0929] or ompN [b1377] or ompC [b2215].
- Orotate [extracellular space] <-> Orotate [periplasm]. Orotate transport via diffusion (extracellular to periplasm), encoded by ompN [b1377] or ompF [b0929] or ompC [b2215] or phoE [b0241].
- Phenylacetaldehyde [extracellular space] <-> Phenylacetaldehyde [periplasm]. Phenethylacetaldehyde transport via diffusion (extracellular to periplasm), encoded by phoE [b0241] or ompF [b0929] or ompN [b1377] or ompC [b2215].
- Phenethylamine [extracellular space] <-> Phenethylamine [periplasm]. Phenethylamine transport via diffusion (extracellular to periplasm), encoded by phoE [b0241] or ompF [b0929] or ompN [b1377] or ompC [b2215].
- L-Phenylalanine [extracellular space] <-> L-Phenylalanine [periplasm]. L-phenylalanine transport via diffusion (extracellular to periplasm), encoded by phoE [b0241] or ompF [b0929] or ompN [b1377] or ompC [b2215].
- Phosphate [extracellular space] <-> Phosphate [periplasm]. Phosphate transport via diffusion (extracellular to periplasm), encoded by phoE [b0241] or ompF [b0929] or ompN [b1377] or ompC [b2215].
- (R)-Pantothenate [extracellular space] <-> (R)-Pantothenate [periplasm]. Pantothenate transport via diffusion (extracellular to periplasm), encoded by phoE [b0241] or ompF [b0929] or ompN [b1377] or ompC [b2215].
- Propanal [extracellular space] <-> Propanal [periplasm]. Propanal transport via diffusion (extracellular to periplasm), encoded by phoE [b0241] or ompF [b0929] or ompN [b1377] or ompC [b2215].
- Propionate (n-C3:0) [extracellular space] <-> Propionate (n-C3:0) [periplasm]. Propionate transport via diffusion, encoded by phoE [b0241] or ompN [b1377] or ompF [b0929] or ompC [b2215].
- Phenylpropanoate [extracellular space] <-> Phenylpropanoate [periplasm]. 3-phenylpropionate transport via diffusion (extracellular to periplasm), encoded by phoE [b0241] or ompF [b0929] or ompN [b1377] or ompC [b2215].
- Phosphonate [extracellular space] <-> Phosphonate [periplasm]. Phosphonate transport via diffusion (extracellular to periplasm), encoded by phoE [b0241] or ompF [b0929] or ompN [b1377] or ompC [b2215].
- L-Prolinylglycine [extracellular space] <-> L-Prolinylglycine [periplasm]. L-Prolinylglycine transport via diffusion (extracellular to periplasm), encoded by phoE [b0241] or ompF [b0929] or ompN [b1377] or ompC [b2215].
- L-Proline [extracellular space] <-> L-Proline [periplasm]. L-proline transport via diffusion (extracellular to periplasm), encoded by ompN [b1377] or ompC [b2215] or phoE [b0241] or ompF [b0929].
- Psicoselysine [extracellular space] <-> Psicoselysine [periplasm]. Psicoselysine transporter via diffusion (extracellular), encoded by ompF [b0929] or ompC [b2215] or ompN [b1377] or phoE [b0241].
- O-Phospho-L-serine [extracellular space] <-> O-Phospho-L-serine [periplasm]. Phospho-L-serine transport via diffusion (extracellular to periplasm), encoded by phoE [b0241] or ompF [b0929] or ompN [b1377] or ompC [b2215].
- Pseudouridine [extracellular space] <-> Pseudouridine [periplasm]. Pseudouridine transport via diffusion (extracellular to periplasm), encoded by ompF [b0929] or ompN [b1377] or ompC [b2215] or phoE [b0241].
- Putrescine [extracellular space] <-> Putrescine [periplasm]. Putrescine transport via diffusion (extracellular to periplasm), encoded by phoE [b0241] or ompF [b0929] or ompN [b1377] or ompC [b2215].
- Pyridoxamine [extracellular space] <-> Pyridoxamine [periplasm]. Pyridoxamine transport via diffusion (extracellular), encoded by ompC [b2215] or ompF [b0929] or ompN [b1377] or phoE [b0241].
- Pyridoxine [extracellular space] <-> Pyridoxine [periplasm]. Pyridoxine transport via diffusion (extracellular), encoded by ompC [b2215] or ompF [b0929] or ompN [b1377] or phoE [b0241].
- Pyridoxal [extracellular space] <-> Pyridoxal [periplasm]. Pyridoxal transport via diffusion (extracellular), encoded by ompC [b2215] or ompF [b0929] or ompN [b1377] or phoE [b0241].
- Pyruvate [extracellular space] <-> Pyruvate [periplasm]. Pyruvate transport via diffusion (extracellular to periplasm), encoded by phoE [b0241] or ompF [b0929] or ompN [b1377] or ompC [b2215].
- Quinate [extracellular space] <-> Quinate [periplasm]. Quinate transport via diffusion (extracellular to periplasm), encoded by ompC [b2215] or ompN [b1377] or phoE [b0241] or ompF [b0929].
- Alpha-D-Ribose 5-phosphate [extracellular space] <-> Alpha-D-Ribose 5-phosphate [periplasm]. Ribose 5-phosphate transport via diffusion (extracellular to periplasm), encoded by phoE [b0241] or ompF [b0929] or ompN [b1377] or ompC [b2215].
- D-Ribose [extracellular space] <-> D-Ribose [periplasm]. Ribose transport via diffusion (extracellular to periplasm), encoded by phoE [b0241] or ompF [b0929] or ompN [b1377] or ompC [b2215].
- L-Rhamnose [extracellular space] <-> L-Rhamnose [periplasm]. L-rhamnose transport via diffusion (extracellular to periplasm), encoded by phoE [b0241] or ompC [b2215] or ompF [b0929] or ompN [b1377].
- D-Sorbitol [extracellular space] <-> D-Sorbitol [periplasm]. D-sorbitol transport via diffusion (extracellular to periplasm), encoded by phoE [b0241] or ompF [b0929] or ompN [b1377] or ompC [b2215].
- Selenate [extracellular space] <-> Selenate [periplasm]. Selenate transport via diffusion (extracellular to periplasm), encoded by ompN [b1377] or ompF [b0929] or ompC [b2215] or phoE [b0241].
- L-Serine [extracellular space] <-> L-Serine [periplasm]. L-serine transport via diffusion (extracellular to periplasm), encoded by phoE [b0241] or ompF [b0929] or ompN [b1377] or ompC [b2215].
- Shikimate [extracellular space] <-> Shikimate [periplasm]. Shikimate transport via diffusion (extracellular to periplasm), encoded by phoE [b0241] or ompF [b0929] or ompN [b1377] or ompC [b2215].
- Selenite [extracellular space] <-> Selenite [periplasm]. Selenite transport via diffusion (extracellular to periplasm), encoded by ompN [b1377] or ompF [b0929] or ompC [b2215] or phoE [b0241].
- Sulfur dioxide [extracellular space] <-> Sulfur dioxide [periplasm]. SO2 transport via diffusion (extracellular to periplasm), encoded by phoE [b0241] or ompF [b0929] or ompN [b1377] or ompC [b2215].
- Sulfite [extracellular space] <-> Sulfite [periplasm]. Sulfite transport via diffusion (extracellular to periplasm), encoded by phoE [b0241] or ompF [b0929] or ompN [b1377] or ompC [b2215].
- Sulfate [extracellular space] <-> Sulfate [periplasm]. Sulfate transport via diffusion (extracellular to periplasm), encoded by phoE [b0241] or ompF [b0929] or ompN [b1377] or ompC [b2215].
- Spermidine [extracellular space] <-> Spermidine [periplasm]. Spermidine transport via diffusion (extracellular to periplasm), encoded by ompC [b2215] or phoE [b0241] or ompF [b0929] or ompN [b1377].
- Succinate [extracellular space] <-> Succinate [periplasm]. Succinate transport via diffusion (extracellular to periplasm), encoded by phoE [b0241] or ompF [b0929] or ompN [b1377] or ompC [b2215].
- Sucrose [extracellular space] <-> Sucrose [periplasm]. Sucrose transport transport via diffusion (extracellular to periplasm), encoded by phoE [b0241] or ompF [b0929] or ompN [b1377] or ompC [b2215].
- Sulfoacetate [extracellular space] <-> Sulfoacetate [periplasm]. Sulfoaceate transport via diffusion (extracellular to periplasm), encoded by ompN [b1377] or ompC [b2215] or phoE [b0241] or ompF [b0929].
- D-tartrate [extracellular space] <-> D-tartrate [periplasm]. D-tartrate transport via diffusion (extracellular to periplasm), encoded by ompN [b1377] or ompC [b2215] or phoE [b0241] or ompF [b0929].
- L-tartrate [extracellular space] <-> L-tartrate [periplasm]. Tartrate transport via diffusion (extracellular to periplasm), encoded by phoE [b0241] or ompF [b0929] or ompN [b1377] or ompC [b2215].
- Taurine [extracellular space] <-> Taurine [periplasm]. Taurine transport via diffusion (extracellular to periplasm), encoded by phoE [b0241] or ompF [b0929] or ompN [b1377] or ompC [b2215].
- Thiocyanate [extracellular space] <-> Thiocyanate [periplasm]. Thiocyanate transport via diffusion (extracellular to periplasm), encoded by phoE [b0241] or ompF [b0929] or ompN [b1377] or ompC [b2215].
- Thymidine [extracellular space] <-> Thymidine [periplasm]. Thymidine transport via diffusion (extracellular to periplasm), encoded by phoE [b0241] or ompF [b0929] or ompN [b1377] or ompC [b2215].
- Thiamin [extracellular space] <-> Thiamin [periplasm]. Thiamine transport via diffusion (extracellular to periplasm), encoded by phoE [b0241] or ompF [b0929] or ompN [b1377] or ompC [b2215].
- L-Threonine O-3-phosphate [extracellular space] <-> L-Threonine O-3-phosphate [periplasm]. Phospho-L-threonine transport via diffusion (extracellular to periplasm), encoded by phoE [b0241] or ompF [b0929] or ompN [b1377] or ompC [b2215].
- L-Threonine [extracellular space] <-> L-Threonine [periplasm]. L-threonine transport via diffusion (extracellular to periplasm), encoded by phoE [b0241] or ompF [b0929] or ompN [b1377] or ompC [b2215].
- Thymine [extracellular space] <-> Thymine [periplasm]. Thymine transport via diffusion (extracellular to periplasm), encoded by phoE [b0241] or ompN [b1377] or ompC [b2215] or ompF [b0929].
- Trimethylamine N-oxide [extracellular space] <-> Trimethylamine N-oxide [periplasm]. Trimethylamine N-oxide transport via diffusion (extracellular to periplasm), encoded by phoE [b0241] or ompF [b0929] or ompN [b1377] or ompC [b2215].
- Trimethylamine [extracellular space] <-> Trimethylamine [periplasm]. Trimethylamine transport via diffusion (extracellular to periplasm), encoded by phoE [b0241] or ompF [b0929] or ompN [b1377] or ompC [b2215].
- Trehalose [extracellular space] <-> Trehalose [periplasm]. Trehalose transport via diffusion (extracellular to periplasm), encoded by phoE [b0241] or ompF [b0929] or ompN [b1377] or ompC [b2215].
- L-Tryptophan [extracellular space] <-> L-Tryptophan [periplasm]. L-tryptophan transport via diffusion (extracellular to periplasm), encoded by phoE [b0241] or ompF [b0929] or ompN [b1377] or ompC [b2215].
- Thiosulfate [extracellular space] <-> Thiosulfate [periplasm]. Thiosulfate transport via diffusion (extracellular to periplasm), encoded by phoE [b0241] or ompF [b0929] or ompN [b1377] or ompC [b2215].
- Tetracycline [extracellular space] <-> Tetracycline [periplasm]. Tetracycline transport via diffusion (extracellular to periplasm), encoded by ompF [b0929] or phoE [b0241] or ompN [b1377] or ompC [b2215].
- Tungstate [extracellular space] <-> Tungstate [periplasm]. Tungstate transport via diffusion (extracellular to periplasm), encoded by ompF [b0929] or ompC [b2215] or ompN [b1377] or phoE [b0241].
- Tyramine [extracellular space] <-> Tyramine [periplasm]. Tyramine transport via diffusion (extracellular to periplasm), encoded by phoE [b0241] or ompF [b0929] or ompN [b1377] or ompC [b2215].
- Phosphotyrosine [extracellular space] <-> Phosphotyrosine [periplasm]. Phopho-L-tyrosine transport via diffusion (extracellular to periplasm), encoded by phoE [b0241] or ompF [b0929] or ompN [b1377] or ompC [b2215].
- L-Tyrosine [extracellular space] <-> L-Tyrosine [periplasm]. L-tyrosine transport via diffusion (extracellular to periplasm), encoded by phoE [b0241] or ompF [b0929] or ompN [b1377] or ompC [b2215].
- UDP-N-acetyl-D-glucosamine [extracellular space] <-> UDP-N-acetyl-D-glucosamine [periplasm]. UDP-N-acetyl-D-glucosamine transport via diffusion (extracellular to periplasm), encoded by phoE [b0241] or ompF [b0929] or ompN [b1377] or ompC [b2215].
- UDP-N-acetyl-D-galactosamine [extracellular space] <-> UDP-N-acetyl-D-galactosamine [periplasm]. UDP-N-acetyl-D-galactosamine transport via diffusion (extracellular to periplasm), encoded by phoE [b0241] or ompF [b0929] or ompN [b1377] or ompC [b2215].
- UDPgalactose [extracellular space] <-> UDPgalactose [periplasm]. UDPgalactose transport via diffusion (extracellular to periplasm), encoded by ompF [b0929] or ompN [b1377] or ompC [b2215] or phoE [b0241].
- UDP-D-glucuronate [extracellular space] <-> UDP-D-glucuronate [periplasm]. UDP-D-glucuronate transport via diffusion (extracellular to periplasm), encoded by phoE [b0241] or ompF [b0929] or ompN [b1377] or ompC [b2215].
- UDPglucose [extracellular space] <-> UDPglucose [periplasm]. UDPglucose transport via diffusion (extracellular to periplasm), encoded by phoE [b0241] or ompF [b0929] or ompN [b1377] or ompC [b2215].
- UMP [extracellular space] <-> UMP [periplasm]. UMP transport via diffusion (extracellular to periplasm), encoded by ompF [b0929] or ompN [b1377] or ompC [b2215] or phoE [b0241].
- Urate [extracellular space] <-> Urate [periplasm]. Uric acid transport, encoded by ompC [b2215] or phoE [b0241] or ompF [b0929] or ompN [b1377].
- Uracil [extracellular space] <-> Uracil [periplasm]. Uracil transport via diffusion (extracellular to periplasm), encoded by phoE [b0241] or ompF [b0929] or ompN [b1377] or ompC [b2215].
- Urea [extracellular space] <-> Urea [periplasm]. Urea transport via diffusion (extracellular to periplasm), encoded by phoE [b0241] or ompF [b0929] or ompN [b1377] or ompC [b2215].
- L-Valine [extracellular space] <-> L-Valine [periplasm]. L-valine transport via diffusion (extracellular to periplasm), encoded by phoE [b0241] or ompF [b0929] or ompN [b1377] or ompC [b2215].
- Xanthine [extracellular space] <-> Xanthine [periplasm]. Xanthine transport via diffusion (extracellular to periplasm), encoded by phoE [b0241] or ompF [b0929] or ompN [b1377] or ompC [b2215].
- Xanthosine 5'-phosphate [extracellular space] <-> Xanthosine 5'-phosphate [periplasm]. XMP transport via diffusion (extracellular to periplasm), encoded by phoE [b0241] or ompF [b0929] or ompN [b1377] or ompC [b2215].
- Xanthosine [extracellular space] <-> Xanthosine [periplasm]. Xanthosine transport via diffusion (extracellular to periplasm), encoded by phoE [b0241] or ompF [b0929] or ompN [b1377] or ompC [b2215].
- L-Xylulose [extracellular space] <-> L-Xylulose [periplasm]. L-xylulose transport via diffusion (extracellular to periplasm), encoded by phoE [b0241] or ompF [b0929] or ompN [b1377] or ompC [b2215].
- D-Xylose [extracellular space] <-> D-Xylose [periplasm]. D-xylose transport via diffusion (extracellular to periplasm), encoded by phoE [b0241] or ompF [b0929] or ompN [b1377] or ompC [b2215].
- Zinc [extracellular space] <-> Zinc [periplasm]. Zinc (Zn+2) transport via diffusion (extracellular to periplasm), encoded by phoE [b0241] or ompF [b0929] or ompN [b1377] or ompC [b2215].